Nostoc-punctiforme (paromita98/RECONSTRUCTION-OF-GENOME-SCALE-METABOLIC-MODEL): plasmalogen biosynthesis I (aerobic)
Organism: Nostoc punctiforme
23 reactions and 1 gene.

1. CTP:choline-phosphate cytidylyltransferase, EC 2.7.7.15
   CTP + Phosphocholine <=> PPi + CDPcholine  (cytosol)

2. CDP-choline:1,2-diacyl-sn-glycerol cholinephosphotransferase, EC 2.7.8.2, 2.7.8.16
   CDPcholine + 1,2-Diacyl-sn-glycerol => H+ + CMP + Lecithin  (cytosol)

3. CDP-choline:1-alkyl-2-acetylglycerol cholinephosphotransferase, EC 2.7.8.2, 2.7.8.16
   CDPcholine + 1-Alkyl-2-acetyl-sn-glycerol <=> H+ + CMP + 2-Acetyl-1-alkyl-sn-glycero-3-phosphocholine  (cytosol)

4. rxn07266, EC 2.7.8.2, 2.7.8.16
   CDPcholine + 1-Alkyl-2-acylglycerol <=> H+ + CMP + 1-Radyl-2-acyl-sn-glycero-3-phosphocholine  (cytosol)

5. CTP:choline-phosphate cytidylyltransferase, EC 2.7.7.15
   CTP + 2-Trimethylaminoethylphosphonate <=> PPi + CMP-2-trimethylaminoethylphosphonate  (cytosol)

6. CMP-N-trimethyl-2-aminoethylphosphonate:1,2-diacylglycerol cholinephosphotransferase, EC 2.7.8.2, 2.7.8.16
   CMP-2-trimethylaminoethylphosphonate + 1,2-Diacyl-sn-glycerol <=> H+ + CMP + Diacylglyceryl-2-trimethylaminoethylphosphonate  (cytosol)

7. Acyl-CoA:2-acyl-sn-glycerol-3-phosphate O-acyltransferase, EC 2.3.1.51
   Acyl-CoA + 2-Acyl-sn-glycerol 3-phosphate => H+ + CoA + 1,2-diacyl-sn-glycerol 3-phosphate  (cytosol)
   Genes: NC_010628_1_4930731_4930063

8. 1-tetradecanoyl-sn-glycerol 3-phosphate O-acyltransferase (n-C12:0), EC 2.3.1.51
   H+ + Dodecanoyl-ACP + 1-dodecanoyl-sn-glycerol 3-phosphate => ACP + 1,2-didodecanoyl-sn-glycerol 3-phosphate  (cytosol)
   Genes: NC_010628_1_4930731_4930063

9. 1-tetradecanoyl-sn-glycerol 3-phosphate O-acyltransferase (n-C14:0), EC 2.3.1.51
   H+ + Myristoyl-ACP + 1-tetradecanoyl-sn-glycerol 3-phosphate <=> ACP + 1,2-ditetradecanoyl-sn-glycerol 3-phosphate  (cytosol)
   Genes: NC_010628_1_4930731_4930063

10. 1-tetradec-7-enoyl-sn-glycerol 3-phosphate O-acyltransferase (n-C14:1), EC 2.3.1.51
   Tetradecenoyl-ACP + 1-tetradec-7-enoyl-sn-glycerol 3-phosphate => ACP + 1,2-ditetradec-7-enoyl-sn-glycerol 3-phosphate  (cytosol)
   Genes: NC_010628_1_4930731_4930063

11. 1-hexadecanoyl-sn-glycerol 3-phosphate O-acyltransferase (n-C16:0), EC 2.3.1.51
   Palmitoyl-ACP + 1-hexadecanoyl-sn-glycerol 3-phosphate => ACP + 1,2-dihexadecanoyl-sn-glycerol 3-phosphate  (cytosol)
   Genes: NC_010628_1_4930731_4930063

12. 1-hexadec-7-enoyl-sn-glycerol 3-phosphate O-acyltransferase (n-C16:1), EC 2.3.1.51
   Hexadecenoyl-ACP + 1-hexadec-9-enoyl-sn-glycerol 3-phosphate => ACP + 1,2-dihexadec-9-enoyl-sn-glycerol 3-phosphate  (cytosol)
   Genes: NC_010628_1_4930731_4930063

13. 1-octadecanoyl-sn-glycerol 3-phosphate O-acyltransferase (n-C18:0), EC 2.3.1.51
   H+ + Octadecanoyl-ACP + 1-octadecanoyl-sn-glycerol 3-phosphate => ACP + 1,2-dioctadecanoyl-sn-glycerol 3-phosphate  (cytosol)
   Genes: NC_010628_1_4930731_4930063

14. 1-octadec-7-enoyl-sn-glycerol 3-phosphate O-acyltransferase (n-C18:1), EC 2.3.1.51
   Octadecenoyl-ACP + 1-octadec-11-enoyl-sn-glycerol 3-phosphate => ACP + 1,2-dioctadec-11-enoyl-sn-glycerol 3-phosphate  (cytosol)
   Genes: NC_010628_1_4930731_4930063

15. palmitoyl-1-acylglycerol-3-phosphate O-acyltransferase, EC 2.3.1.51
   Palmitoyl-CoA + 1-hexadecanoyl-sn-glycerol 3-phosphate => CoA + 1,2-dihexadecanoyl-sn-glycerol 3-phosphate  (cytosol)
   Genes: NC_010628_1_4930731_4930063

16. myristoyl-1-acylglycerol-3-phosphate O-acyltransferase, EC 2.3.1.51
   H+ + Myristoyl-CoA + 1-tetradecanoyl-sn-glycerol 3-phosphate => CoA + 1,2-ditetradecanoyl-sn-glycerol 3-phosphate  (cytosol)
   Genes: NC_010628_1_4930731_4930063

17. stearoyl-1-acylglycerol-3-phosphate O-acyltransferase, EC 2.3.1.51
   H+ + strcoa + 1-octadecanoyl-sn-glycerol 3-phosphate => CoA + 1,2-dioctadecanoyl-sn-glycerol 3-phosphate  (cytosol)
   Genes: NC_010628_1_4930731_4930063

18. isoheptadecanoyl-1-acylglycerol-3-phosphate O-acyltransferase, EC 2.3.1.51
   fa11coa + 1-isoheptadecanoyl-sn-glycerol 3-phosphate => H+ + CoA + 1,2-diisoheptadecanoyl-sn-glycerol 3-phosphate  (cytosol)
   Genes: NC_010628_1_4930731_4930063

19. anteisoheptadecanoyl-1-acylglycerol-3-phosphate O-acyltransferase, EC 2.3.1.51
   fa12coa + 1-anteisoheptadecanoyl-sn-glycerol 3-phosphate => H+ + CoA + 1,2-dianteisoheptadecanoyl-sn-glycerol 3-phosphate  (cytosol)
   Genes: NC_010628_1_4930731_4930063

20. isotetradecanoyl-1-acylglycerol-3-phosphate O-acyltransferase, EC 2.3.1.51
   fa1coa + 1-isotetradecanoyl-sn-glycerol 3-phosphate => H+ + CoA + 1,2-diisotetradecanoyl-sn-glycerol 3-phosphate  (cytosol)
   Genes: NC_010628_1_4930731_4930063

21. isopentadecanoyl-1-acylglycerol-3-phosphate O-acyltransferase, EC 2.3.1.51
   fa3coa + 1-isopentadecanoyl-sn-glycerol 3-phosphate => H+ + CoA + 1,2-diisopentadecanoyl-sn-glycerol 3-phosphate  (cytosol)
   Genes: NC_010628_1_4930731_4930063

22. anteisopentadecanoyl-1-acylglycerol-3-phosphate O-acyltransferase, EC 2.3.1.51
   fa4coa + 1-anteisopentadecanoyl-sn-glycerol 3-phosphate => H+ + CoA + 1,2-dianteisopentadecanoyl-sn-glycerol 3-phosphate  (cytosol)
   Genes: NC_010628_1_4930731_4930063

23. isohexadecanoyl-1-acylglycerol-3-phosphate O-acyltransferase, EC 2.3.1.51
   fa6coa + 1-isohexadecanoyl-sn-glycerol 3-phosphate => H+ + CoA + 1,2-diisohexadecanoyl-sn-glycerol 3-phosphate  (cytosol)
   Genes: NC_010628_1_4930731_4930063